iJN1462 (nk17111025-hub/ATCC23270-GEM): Cofactor and Prosthetic Group Biosynthesis
Organism: Pseudomonas putida KT2440
156 reactions and 149 genes.
The model file names no subsystems; reactions are grouped by the subsystem or pathway that their identifiers have in BiGG, VMH, KEGG or MetaCyc, so a group may be only a fragment of its pathway.

reaction | equation | compartment | EC | gene rule | PMID
ADCS: 4 amino 4 deoxychorismate synthase | chorismate + L_Glutamine => 4 amino 4 deoxychorismate + L_Glutamate | cytosol | 2.6.1.85 | pabB [PP_2329] | -
ADCL: 4 aminobenzoate synthase | 4 amino 4 deoxychorismate => 4_Aminobenzoate + H + Pyruvate | cytosol | 4.1.3.38 | pabC [PP_1917] | -
DXPS: 1 deoxy D xylulose 5 phosphate synthase | Glyceraldehyde 3 phosphate + H + Pyruvate => CO2 + 1 deoxy D xylulose 5 phosphate | cytosol | 2.2.1.7 | dxs [PP_0527] | -
DXPRIi: 1 deoxy D xylulose reductoisomerase | 1 deoxy D xylulose 5 phosphate + H + Nicotinamide adenine dinucleotide phosphate reduced => 2 C methyl D erythritol 4 phosphate + NADP+ | cytosol | 1.1.1.267 | dxr [PP_1597] | -
MEPCT: 2 C methyl D erythritol 4 phosphate cytidylyltransferase | 2 C methyl D erythritol 4 phosphate + CTP + H => 4 cytidine 5 diphospho 2 C methyl D erythritol + Diphosphate | cytosol | 2.7.7.60 | ispD [PP_1614] | -
CDPMEK: 4 cytidine 5 diphospho 2 C methyl D erythritol kinase | 4 cytidine 5 diphospho 2 C methyl D erythritol + ATP => 2 phospho 4 cytidine 5 diphospho 2 C methyl D erythritol + ADP + H | cytosol | 2.7.1.148 | ispE [PP_0723] | -
MECDPS: 2 C methyl D erythritol 2 4 cyclodiphosphate synthase | 2 phospho 4 cytidine 5 diphospho 2 C methyl D erythritol => 2 C methyl D erythritol 2 4 cyclodiphosphate + CMP | cytosol | 4.6.1.12 | ispF [PP_1618] | -
MECDPDH5: 2C methyl D erythritol 2 4 cyclodiphosphate dehydratase | 2 C methyl D erythritol 2 4 cyclodiphosphate + 2 Flavodoxin_reduced + H => 2 flavodoxin semi oxidized + 1 hydroxy 2 methyl 2 E butenyl 4 diphosphate + H2O | cytosol | - | fdxA [PP_1625] and ispG [PP_0853] | -
DMPPS: 1 hydroxy 2 methyl 2 E butenyl 4 diphosphate reductase dmpp | 1 hydroxy 2 methyl 2 E butenyl 4 diphosphate + H + Nicotinamide adenine dinucleotide reduced => Dimethylallyl_diphosphate + H2O + NAD+ | cytosol | 1.17.1.2 | ispH [PP_0606] | -
DMATT: dimethylallyltranstransferase | Dimethylallyl_diphosphate + Isopentenyl_diphosphate => Geranyl_diphosphate + Diphosphate | cytosol | 2.5.1.1 | ispA [PP_0528] | -
GRTT: geranyltranstransferase | Geranyl_diphosphate + Isopentenyl_diphosphate => Farnesyl_diphosphate + Diphosphate | cytosol | 2.5.1.10 | ispA [PP_0528] | -
HEMEOS: Heme O synthase | Farnesyl_diphosphate + H2O + Protoheme => Heme_O + Diphosphate | cytosol | 2.5.1.- | cyoE [PP_0816] or PP_0110 | -
OCTDPS: Octaprenyl pyrophosphate synthase | Farnesyl_diphosphate + 5 Isopentenyl_diphosphate => all trans Octaprenyl diphosphate + 5 Diphosphate | cytosol | 2.5.1.90 | ispB [PP_0687] | -
HBZOPT: Hydroxybenzoate octaprenyltransferase | 4_Hydroxybenzoate + all trans Octaprenyl diphosphate => 3 Octaprenyl 4 hydroxybenzoate + Diphosphate | cytosol | 2.5.1.39 | ubiA [PP_5318] | -
OPHBDC: Octaprenyl hydroxybenzoate decarboxylase | 3 Octaprenyl 4 hydroxybenzoate + H => 2_Octaprenylphenol + CO2 | cytosol | 4.1.1.98 | ubiD [PP_5213] or PP_0548 | -
OPHHX: 2 Octaprenylphenol hydroxylase | 2_Octaprenylphenol + 0.5 O2 => 2 Octaprenyl 6 hydroxyphenol | cytosol | - | ubiB [PP_5013] | -
OHPHM: 2 octaprenyl 6 hydroxyphenol methylase | 2 Octaprenyl 6 hydroxyphenol + S AdenosylL methionine => 2 Octaprenyl 6 methoxyphenol + S AdenosylL homocysteine + H | cytosol | 2.1.1.222 | ubiG [PP_1765] | -
OMPHHX: 2 octaprenyl 6 methoxyphenol hydroxylase | 2 Octaprenyl 6 methoxyphenol + 0.5 O2 => 2 Octaprenyl 6 methoxy 1 4 benzoquinol | cytosol | - | ubiH [PP_5199] | -
OMBZLM: 2 Octaprenyl 6 methoxy benzoquinol methylase | 2 Octaprenyl 6 methoxy 1 4 benzoquinol + S AdenosylL methionine => 2 Octaprenyl 3 methyl 6 methoxy 1 4 benzoquinol + S AdenosylL homocysteine + H | cytosol | 2.1.1.201 | ubiE [PP_5011] | -
OMMBLHX: 2 Octaprenyl 3 methyl 6 methoxy 1 4 benzoquinol hydroxylase | 2 Octaprenyl 3 methyl 6 methoxy 1 4 benzoquinol + 0.5 O2 => 2 Octaprenyl 3 methyl 5 hydroxy 6 methoxy 1 4 benzoquinol | cytosol | - | coq [PP_0427] or visC [PP_5197] | -
DMQMT: 3 Dimethylubiquinonol 3 methyltransferase | 2 Octaprenyl 3 methyl 5 hydroxy 6 methoxy 1 4 benzoquinol + S AdenosylL methionine => S AdenosylL homocysteine + H + Ubiquinol_8 | cytosol | 2.1.1.64 | ubiG [PP_1765] | -
UDCPDPS: Undecaprenyl diphosphate synthase | Farnesyl_diphosphate + 8 Isopentenyl_diphosphate => 8 Diphosphate + Undecaprenyl_diphosphate | cytosol | 2.5.1, 2.5.1.31, 2.5.1. | uppS [PP_1595] | -
IPDDI: isopentenyl diphosphate D isomerase | Isopentenyl_diphosphate <=> Dimethylallyl_diphosphate | cytosol | 5.3.3.2 | PP_0565 | -
IPDPS: 1 hydroxy 2 methyl 2 E butenyl 4 diphosphate reductase ipdp | 1 hydroxy 2 methyl 2 E butenyl 4 diphosphate + H + Nicotinamide adenine dinucleotide reduced => H2O + Isopentenyl_diphosphate + NAD+ | cytosol | 1.17.1.2 | ispH [PP_0606] | -
PDX5PS: Pyridoxine 5 phosphate synthase | 1 deoxy D xylulose 5 phosphate + NAD+ + O Phospho 4 hydroxyL threonine => CO2 + 2 H2O + H + Nicotinamide adenine dinucleotide reduced + Pyridoxine 5 phosphate + Phosphate | cytosol | - | pdxA [PP_0402] and pdxJ [PP_1436] | -
PDX5POi: pyridoxine 5 phosphate oxidase | O2 + Pyridoxine 5 phosphate => Hydrogen_peroxide + Pyridoxal 5 phosphate | cytosol | 1.4.3.5 | pdxH [PP_1129] | -
THZPSN: thiazole phosphate synthesis | ATP + L_Cysteine + 1 deoxy D xylulose 5 phosphate + L_Tyrosine => 4 Hydroxy benzyl alcohol + 4 Methyl 5 2 phosphoethyl thiazole + L_Alanine + AMP + CO2 + H2O + H + Diphosphate | cytosol | - | (iscS-I [PP_0842] or iscS-II [PP_2435]) and thiG [PP_5104] and thiI [PP_5045] and PP_5105 | -
TMPPP: thiamine phosphate diphosphorylase | 2 Methyl 4 amino 5 hydroxymethylpyrimidine diphosphate + 4 Methyl 5 2 phosphoethyl thiazole + H => Diphosphate + Thiamin_monophosphate | cytosol | 2.5.1.3 | thiE [PP_4783] | -
TMPK: thiamine phosphate kinase | ATP + Thiamin_monophosphate => ADP + Thiamine_diphosphate | cytosol | 2.7.4.16 | thiL [PP_0519] | -
TDP: thiamin pyrophosphatase | H2O + Thiamine_diphosphate => H + Phosphate + Thiamin_monophosphate | cytosol | 3.6.1, 3.6.1.-, 3.6.1.15 | rdgB [PP_5100] | -
AOXSr2: 8 amino 7 oxononanoate synthase | L_Alanine + Pimeloyl acyl carrier protein => 8 Amino 7 oxononanoate + acyl carrier protein + CO2 | cytosol | 2.3.1.47 | bioF [PP_0363] | -
AMAOTr: adenosylmethionine 8 amino 7 oxononanoate transaminase | 8 Amino 7 oxononanoate + S AdenosylL methionine <=> S Adenosyl 4 methylthio 2 oxobutanoate + 7 8 Diaminononanoate | cytosol | 2.6.1.62 | bioA [PP_4984] | -
DBTS: dethiobiotin synthase | ATP + CO2 + 7 8 Diaminononanoate => ADP + Dethiobiotin + 3 H + Phosphate | cytosol | 6.3.3.3 | bioD [PP_0366] | -
BTS5: Biotin synthase | 2Fe 2S iron sulfur cluster + S AdenosylL methionine + Dethiobiotin => 2Fe 1S desulfurated iron sulfur cluster + Biotin + 5 Deoxyadenosine + H + L_Methionine | cytosol | - | bioB [PP_0362] | -
I2FE2SR: ISC 2Fe 2S regeneration | 2Fe 1S desulfurated iron sulfur cluster + IscS with bound sulfur + IscU scaffold protein => 4 H + IscS sulfur acceptor protein + IscU with bound 2Fe 2S cluster | cytosol | - | (iscS-I [PP_0842] or iscS-II [PP_2435]) and iscU [PP_0843] | -
ICYSDS: ISC Cysteine desulfuration | L_Cysteine + IscS sulfur acceptor protein => L_Alanine + IscS with bound sulfur | cytosol | - | iscS-I [PP_0842] or iscS-II [PP_2435] | -
MOADSUx: MoaD sulfuration nadh assumed | IscS with bound sulfur + MoaD Protein with bound AMP + Nicotinamide adenine dinucleotide reduced => AMP + IscS sulfur acceptor protein + MoaD Protein with thiocarboxylate + NAD+ | cytosol | - | (iscS-I [PP_0842] or iscS-II [PP_2435]) and moaD [PP_1293] | -
MPTS: molybdopterin synthase | cyclic pyranopterin monophosphate + Cu2 + 2 MoaD Protein with thiocarboxylate => 5 H + 2 MoaD Protein with carboxylate + molybdopterin | cytosol | - | moaD [PP_1293] and moaE [PP_1294] | -
MPTSS: molybdopterin synthase sulfurylase | ATP + H + MoaD Protein with carboxylate => MoaD Protein with bound AMP + Diphosphate | cytosol | - | moeB [PP_0735] | -
MPTAT: molybdopterin adenylyltransferase | ATP + H + molybdopterin => adenylated_molybdopterin + Diphosphate | cytosol | 2.7.7.75 | moaB-I [PP_2122] or moaB-II [PP_4600] | -
BMOCOS: bis molybdenum cofactor synthase | molybdenum_cofactor + adenylated_molybdopterin => AMP + bis molybdenum cofactor + Cu2 | cytosol | - | moeA [PP_2123] | -
BMOGDS1: bis molybdopterin guanine dinucleotide synthase single GDP | bis molybdenum cofactor + GTP + H => bis molybdopterin mono guanine dinucleotide + Diphosphate | cytosol | - | mobA [PP_3457] | -
BMOGDS2: bis molybdopterin guanine dinucleotide synthase | bis molybdopterin mono guanine dinucleotide + GTP + H => bis molybdopterin guanine dinucleotide + Diphosphate | cytosol | - | mobA [PP_3457] | -
BWCOS: tungsten bispterin cofactor synthase | adenylated_molybdopterin + tungsten binding cofactor => AMP + tungsten bispterin cofactor + Cu2 | cytosol | - | moeA [PP_2123] | -
BWCOGDS1: tungsten bispterin guanine dinucleotide synthase single GDP | tungsten bispterin cofactor + GTP + H => tungsten bispterin cofactor mono guanine dinucleotide + Diphosphate | cytosol | - | mobA [PP_3457] | -
BWCOGDS2: tungsten bispterin guanine dinucleotide synthase | tungsten bispterin cofactor mono guanine dinucleotide + GTP + H => tungsten bispterin cofactor guanine dinucleotide + Diphosphate | cytosol | - | mobA [PP_3457] | -
MOCOS: molybdenum cofactor synthase | 2 H + Molybdate + adenylated_molybdopterin => AMP + Cu2 + H2O + molybdenum_cofactor | cytosol | - | moeA [PP_2123] | -
MOGDS: molybdopterin guanine dinucleotide synthase | GTP + H + molybdenum_cofactor => molybdopterin guanine dinucleotide + Diphosphate | cytosol | - | mobA [PP_3457] | -
WCOS: tungsten pterin cofactor synthase | 2 H + adenylated_molybdopterin + tungstate => AMP + Cu2 + H2O + tungsten binding cofactor | cytosol | - | moeA [PP_2123] | -
I2FE2ST: ISC 2Fe 2S Transfer | 4 H + IscU with bound 2Fe 2S cluster => 2Fe 2S iron sulfur cluster + IscU scaffold protein | cytosol | - | iscA [PP_0844] and iscU [PP_0843] | -
5DOAN: 5 deoxyadenosine nuclosidase | 5 Deoxyadenosine + H2O => 5 deoxyribose + Adenine | cytosol | - | - | -
DHFS: dihydrofolate synthase | ATP + Dihydropteroate + L_Glutamate => ADP + 7 8 Dihydrofolate + H + Phosphate | cytosol | 6.3.2.12, 6.3.2.17 | folC [PP_1997] | -
DHFR: dihydrofolate reductase | 7 8 Dihydrofolate + H + Nicotinamide adenine dinucleotide phosphate reduced <=> NADP+ + 5 6 7 8 Tetrahydrofolate | cytosol | 1.5.1.3 | folA [PP_5132] | -
GLUCYS: gamma glutamylcysteine synthetase | ATP + L_Cysteine + L_Glutamate => ADP + gammaL GlutamylL cysteine + H + Phosphate | cytosol | 6.3.2.2 | gshA [PP_0243] | -
GTHS: glutathione synthetase | ATP + gammaL GlutamylL cysteine + Glycine => ADP + Reduced_glutathione + H + Phosphate | cytosol | 6.3.2.3 | gshB [PP_4993] | -
FALGTHLs: formaldehyde glutathione ligase spontaneous | Formaldehyde + Reduced_glutathione <=> hydroxymethylglutathione | cytosol | 4.4.1.22 | PP_s0001 | -
FALDH2: formaldehyde dehydrogenase | hydroxymethylglutathione + NAD+ <=> S_Formylglutathione + H + Nicotinamide adenine dinucleotide reduced | cytosol | 1.1.1, 1.1.1.284 | frmA [PP_1616] | -
SFGTHi: S Formylglutathione hydralase | S_Formylglutathione + H2O => Formate + Reduced_glutathione + H | cytosol | 3.1.2.12 | frmC [PP_1617] | -
GTHOr: glutathione oxidoreductase | Oxidized_glutathione + H + Nicotinamide adenine dinucleotide phosphate reduced <=> 2 Reduced_glutathione + NADP+ | cytosol | 1.8.1.7 | gor [PP_3819] | -
GLUTRS: Glutamyl tRNA synthetase | ATP + L_Glutamate + tRNA Glu => AMP + L Glutamyl tRNA Glu + Diphosphate | cytosol | 6.1.1, 6.1.1.17, 6.1.1.24 | gltX [PP_1977] | -
GLUTRR: glutamyl tRNA reductase | L Glutamyl tRNA Glu + H + Nicotinamide adenine dinucleotide phosphate reduced => L Glutamate 1 semialdehyde + NADP+ + tRNA Glu | cytosol | 1.2.1.70 | hemA [PP_0732] | -
G1SAT: glutamate 1 semialdehyde aminotransferase | L Glutamate 1 semialdehyde <=> 5 Amino 4 oxopentanoate | cytosol | 5.4.3.8 | hemL [PP_4784] | -
PPBNGS: porphobilinogen synthase | 2 5 Amino 4 oxopentanoate => 2 H2O + H + Porphobilinogen | cytosol | 4.2.1.24 | hemBB [PP_3322] or hemB [PP_2913] | -
HMBS: hydroxymethylbilane synthase | H2O + 4 Porphobilinogen => Hydroxymethylbilane + 4 Ammonium | cytosol | 2.5.1.61, 4.3.1.8 | hemC [PP_0186] | -
UPP3S: uroporphyrinogen III synthase | Hydroxymethylbilane => H2O + Uroporphyrinogen_III | cytosol | 4.2.1.75 | hemD [PP_0187] | -
UPP3MT: uroporphyrinogen methyltransferase | 2 S AdenosylL methionine + Uroporphyrinogen_III => 2 S AdenosylL homocysteine + dihydrosirohydrochlorin + H | cytosol | 2.1.1.107 | cobA [PP_2090] or cysG [PP_3999] or PP_0188 | -
SHCHD2: sirohydrochlorin dehydrogenase NAD | dihydrosirohydrochlorin + NAD+ => H + Nicotinamide adenine dinucleotide reduced + sirohydrochlorin | cytosol | 1.3.1.76 | cysG [PP_3999] | -
SHCHF: sirohydrochlorin ferrochelatase | Fe2 + sirohydrochlorin => 3 H + Siroheme | cytosol | 4.99.1.4 | cysG [PP_3999] | -
UPPDC1: uroporphyrinogen decarboxylase uroporphyrinogen III | 4 H + Uroporphyrinogen_III => 4 CO2 + Coproporphyrinogen_III | cytosol | 4.1.1.37 | hemE [PP_5074] | -
CPPPGO: coproporphyrinogen oxidase O2 required | Coproporphyrinogen_III + 2 H + O2 => 2 CO2 + 2 H2O + Protoporphyrinogen_IX | cytosol | 1.3.3.3 | hemF [PP_0073] | -
PPPGO: protoporphyrinogen oxidase aerobic | 1.5 O2 + Protoporphyrinogen_IX => 3 H2O + Protoporphyrin | cytosol | 1.3.3.4 | PP_0189 | -
FCLT: Ferrochelatase | Fe2 + Protoporphyrin => 2 H + Protoheme | cytosol | 4.99.1.1 | hemH [PP_0744] | -
CPPPGO2: Oxygen Independent coproporphyrinogen III oxidase | 2 S AdenosylL methionine + Coproporphyrinogen_III => 2 CO2 + 2 5 Deoxyadenosine + 2 L_Methionine + Protoporphyrinogen_IX | cytosol | 1.3.98.3, 1.3.99.22 | hemN [PP_4264] | -
OHPBAT: O Phospho 4 hydroxy L threonine2 oxoglutarate aminotransferase | L_Glutamate + 2 Oxo 3 hydroxy 4 phosphobutanoate <=> 2_Oxoglutarate + O Phospho 4 hydroxyL threonine | cytosol | 2.6.1.52 | serC [PP_1768] | -
4HTHRS: 4 Hydroxy L threonine synthase | H2O + O Phospho 4 hydroxyL threonine => 4 HydroxyL threonine + Phosphate | cytosol | 4.2.3, 4.2.3.1 | thrC [PP_1471] or PP_0662 | -
ADCYRS: adenosylcobyric acid synthase glutamine hydrolysing | Adenosyl cobyrinate diamide + 4 ATP + 4 L_Glutamine + 4 H2O => adenosyl cobyric acid + 4 ADP + 4 L_Glutamate + 4 H + 4 Phosphate | cytosol | 6.3.5.10 | cobQ [PP_1677] | -
AMPMS2: 4 amino 2 methyl 5 phosphomethylpyrimidine synthetase | 5 amino 1 5 phospho D ribosyl imidazole + H2O + NAD+ => 4 Amino 2 methyl 5 phosphomethylpyrimidine + 2 Formate + 3 H + Nicotinamide adenine dinucleotide reduced | cytosol | - | thiC [PP_4922] | -
PMPK: phosphomethylpyrimidine kinase | 4 Amino 2 methyl 5 phosphomethylpyrimidine + ATP => 2 Methyl 4 amino 5 hydroxymethylpyrimidine diphosphate + ADP | cytosol | 2.7.4.7 | thiD [PP_4782] | -
ASPO3: L aspartate oxidase | L_Aspartate + Ubiquinone_8 => H + Iminoaspartate + Ubiquinol_8 | cytosol | - | nadB [PP_1426] | -
QULNS: quinolinate synthase | Dihydroxyacetone_phosphate + Iminoaspartate => 2 H2O + Phosphate + Quinolinate | cytosol | 2.5.1.72 | nadA [PP_1231] | -
NNDPR: nicotinate nucleotide diphosphorylase carboxylating | 2 H + 5 Phospho alpha D ribose 1 diphosphate + Quinolinate => CO2 + Nicotinate D ribonucleotide + Diphosphate | cytosol | 2.4.2.19 | nadC [PP_0787] | -
NNDMBRT: Nicotinate nucleotide dimethylbenzimidazole phosphoribosyltransferase | 5 6 Dimethylbenzimidazole + Nicotinate D ribonucleotide => N1 5 Phospho alpha D ribosyl 5 6 dimethylbenzimidazole + H + Nicotinate | cytosol | 2.4.2.21 | cobU [PP_1679] | -
RZ5PP: alpha ribazole 5 phosphate phosphatase | N1 5 Phospho alpha D ribosyl 5 6 dimethylbenzimidazole + H2O => Phosphate + N1 alpha D ribosyl 5 6 dimethylbenzimidazole | cytosol | 3.1.3.73 | PP_1680 | -
ADOCBLS: Adenosylcobalamin 5 phosphate synthase | Adenosine GDP cobinamide + N1 alpha D ribosyl 5 6 dimethylbenzimidazole => Adenosylcobalamin + GMP + H | cytosol | 2.7.8.26 | cobS [PP_1681] | -
CBLAT: cob I alamin adenosyltransferase | ATP + Cob I alamin + H <=> Adenosylcobalamin + Inorganic_triphosphate | cytosol | 2.5.1.17 | cobO [PP_1672] | -
CBIAT: Cobinamide adenyltransferase | ATP + Cobinamide + H <=> Adenosyl_cobinamide + Inorganic_triphosphate | cytosol | 2.5.1.17 | cobO [PP_1672] | -
ADOCBIK: Adenosyl cobinamide kinase | Adenosyl_cobinamide + ATP => Adenosyl cobinamide phosphate + ADP + H | cytosol | 2.7.1.156 | cobP [PP_1678] | -
ACBIPGT: Adenosyl cobinamide phosphate guanyltransferase | Adenosyl cobinamide phosphate + GTP + H => Adenosine GDP cobinamide + Diphosphate | cytosol | 2.7.7.62 | cobP [PP_1678] | -
NAMNPP: nicotinic acid mononucleotide pyrophosphorylase | ATP + H2O + Nicotinate + 5 Phospho alpha D ribose 1 diphosphate => ADP + Nicotinate D ribonucleotide + Phosphate + Diphosphate | cytosol | 6.3.4.21 | pncB [PP_4868] | -
ASPO5: L aspartate oxidase | L_Aspartate + Fumarate => H + Iminoaspartate + Succinate | cytosol | 1.5.99 | nadB [PP_1426] | -
ASPO6: L aspartate oxidase | L_Aspartate + O2 => Hydrogen_peroxide + H + Iminoaspartate | cytosol | 1.4.3.16 | nadB [PP_1426] | -
CHRPL: Chorismate pyruvate lyase | chorismate => 4_Hydroxybenzoate + Pyruvate | cytosol | 4.1.3.40 | ubiC [PP_5317] | -
CPMPS: cyclic pyranopterin monophosphate synthase | GTP + H2O => cyclic pyranopterin monophosphate + Diphosphate | cytosol | 4.1.99.18 | (PP_1969 and moaC [PP_1292]) or (PP_2482 and moaC [PP_1292]) or (moaA [PP_4597] and moaC [PP_1292]) | -
DB4PS: 3 4 Dihydroxy 2 butanone 4 phosphate synthase | D Ribulose 5 phosphate => 3 4 dihydroxy 2 butanone 4 phosphate + Formate + H | cytosol | 4.1.99.12 | ribAB-II [PP_3813] or ribB [PP_0530] or ribAB-I [PP_0516] | -
RBFSa: riboflavin synthase | 4 1 D Ribitylamino 5 aminouracil + 3 4 dihydroxy 2 butanone 4 phosphate => 6 7 Dimethyl 8 1 D ribityl lumazine + 2 H2O + Phosphate | cytosol | 2.5.1.78, 2.5.1.9 | ribE [PP_0515] or ribC [PP_2916] | -
RBFSb: riboflavin synthase | 2 6 7 Dimethyl 8 1 D ribityl lumazine => 4 1 D Ribitylamino 5 aminouracil + Riboflavin | cytosol | 2.5.1.9 | ribH [PP_0517] | -
RBFK: riboflavin kinase | ATP + Riboflavin => ADP + FMN + H | cytosol | 2.7.1.26 | ribF [PP_0602] | -
FMNAT: FMN adenylyltransferase | ATP + FMN + H => FAD + Diphosphate | cytosol | 2.7.7.2 | ribF [PP_0602] | -
FMNRx: FMN reductase | FMN + H + Nicotinamide adenine dinucleotide reduced => Reduced_FMN + NAD+ | cytosol | 1.5.1.-, 1.5.1.36, 1.5.1.39 | fpr-II [PP_4646] or msuE [PP_2764] | -
FMNRx2: FMN reductase | FMN + H + Nicotinamide adenine dinucleotide phosphate reduced => Reduced_FMN + NADP+ | cytosol | 1.5.1.-, 1.5.1.38, 1.5.1.39 | ssuE [PP_0236] or fpr-I [PP_1638] or fpr-II [PP_4646] | -
E4PD: Erythrose 4 phosphate dehydrogenase | D Erythrose 4 phosphate + H2O + NAD+ <=> 4 Phospho D erythronate + 2 H + Nicotinamide adenine dinucleotide reduced | cytosol | 1.2.1.72 | epd [PP_4964] | -
PERD: Erythronate 4 phosphate 4per dehydrogenase | 4 Phospho D erythronate + NAD+ <=> H + Nicotinamide adenine dinucleotide reduced + 2 Oxo 3 hydroxy 4 phosphobutanoate | cytosol | 1.1.1.290 | pdxB [PP_2117] | -
GDPDPK: GDP diphosphokinase | ATP + GDP => AMP + H + Guanosine 3 5 bis diphosphate | cytosol | 2.7.6.5 | relA [PP_1656] or spoT [PP_5302] | -
PPGPPDP: guanosine 3 5 bis diphosphate 3 diphosphatase | H2O + Guanosine 3 5 bis diphosphate => GDP + Diphosphate | cytosol | 3.1.7.2 | spoT [PP_5302] | -
GTHRDHpp: glutathione hydralase periplasmic | Reduced_glutathione + H2O => Cys_Gly + L_Glutamate | periplasm | 3.4.19, 3.4.19.13 | PP_3535 or ggt [PP_4659] | -
GTPCI: GTP cyclohydrolase I | GTP + H2O => 2 Amino 4 hydroxy 6 erythro 1 2 3 trihydroxypropyl dihydropteridine triphosphate + Formate + H | cytosol | 3.5.4.16 | folEA-II [PP_2512] or folEA-I [PP_1823] or folEB [PP_3324] | -
CPH4S: 6 carboxy 5 6 7 8 tetrahydropterin synthase | 2 Amino 4 hydroxy 6 erythro 1 2 3 trihydroxypropyl dihydropteridine triphosphate + H2O => Acetaldehyde + 6 carboxy 5 6 7 8 tetrahydropterin + H + Inorganic_triphosphate | cytosol | 4.1.2.50 | queD [PP_2341] | -
CDGS: 7 deaza 7 carboxyguanine synthase | 6 carboxy 5 6 7 8 tetrahydropterin + H => 7 deaza 7 carboxyguanine + Ammonium | cytosol | 4.3.99.3 | queE [PP_1225] | -
CCGS: 7 cyano 7 carbaguanine synthase | ATP + 7 deaza 7 carboxyguanine + Ammonium => ADP + H2O + H + Phosphate + 7 cyano 7 carbaguanine | cytosol | 6.3.4.20 | queC [PP_1226] | -
CDGR: 7 cyano 7 deazaguanine reductase | 3 H + 2 Nicotinamide adenine dinucleotide phosphate reduced + 7 cyano 7 carbaguanine => 2 NADP+ + 7 aminomethyl 7 deazaguanine | cytosol | 1.7.1.13 | queF [PP_2160] | -
DNTPPA: Dihydroneopterin triphosphate pyrophosphatase | 2 Amino 4 hydroxy 6 erythro 1 2 3 trihydroxypropyl dihydropteridine triphosphate + H2O => Dihydroneopterin_monophosphate + H + Diphosphate | cytosol | 3.6.1.67 | - | -
DNMPPA: Dihydroneopterin monophosphate dephosphorylase | Dihydroneopterin_monophosphate + H2O => Dihydroneopterin + Phosphate | cytosol | 3.6.1, 3.6.1.- | - | -
DHNPTE: Dihydroneopterin epimerase | Dihydroneopterin <=> Dihydromonapterin | cytosol | - | folB [PP_0392] | -
DHMPTR: Dihydromonapterin reductase | Dihydromonapterin + H + Nicotinamide adenine dinucleotide phosphate reduced => NADP+ + Tetrahydromonapterin | cytosol | - | folM [PP_4632] | -
GTPCII2: GTP cyclohydrolase II 25drapp | GTP + 3 H2O => 2 5 Diamino 6 ribosylamino 4 3H pyrimidinone 5 phosphate + Formate + 2 H + Diphosphate | cytosol | 3.5.4.25 | ribA [PP_0522] or ribAB-I [PP_0516] or ribAB-II [PP_3813] | -
DHPPDA2: diaminohydroxyphosphoribosylaminopryrimidine deaminase 25drapp | 2 5 Diamino 6 ribosylamino 4 3H pyrimidinone 5 phosphate + H2O + H => 5 Amino 6 5 phosphoribosylamino uracil + Ammonium | cytosol | 3.5.4.26 | ribD [PP_0514] | -
APRAUR: 5 amino 6 5 phosphoribosylamino uracil reductase | 5 Amino 6 5 phosphoribosylamino uracil + H + Nicotinamide adenine dinucleotide phosphate reduced => 5 Amino 6 5 phosphoribitylamino uracil + NADP+ | cytosol | 1.1.1.193 | ribD [PP_0514] | -
PMDPHT: pyrimidine phosphatase | 5 Amino 6 5 phosphoribitylamino uracil + H2O => 4 1 D Ribitylamino 5 aminouracil + Phosphate | cytosol | 3.1.3.-, 3.1.3.104 | - | -
GTPDPK: GTP diphosphokinase | ATP + GTP => AMP + Guanosine 3 diphosphate 5 triphosphate + H | cytosol | 2.7.6.5 | relA [PP_1656] | -
GDPTPDP: guanosine 3 diphosphate 5 triphosphate 3 diphosphatase | Guanosine 3 diphosphate 5 triphosphate + H2O => GTP + Diphosphate | cytosol | 3.1.7.2 | spoT [PP_5302] | -
GTPDPDP: guanosine 5 triphosphate 3 diphosphate diphosphatase | Guanosine 3 diphosphate 5 triphosphate + H2O => H + Phosphate + Guanosine 3 5 bis diphosphate | cytosol | 3.6.1.11, 3.6.1.40 | ppx [PP_5216] | -
HMPK1: hydroxymethylpyrimidine kinase ATP | 4 Amino 5 hydroxymethyl 2 methylpyrimidine + ATP => 4 Amino 2 methyl 5 phosphomethylpyrimidine + ADP + H | cytosol | 2.7.1.49 | thiD [PP_4782] | -
I4FE4ST: ISC 4Fe 4S Transfer | 4 H + IscU with bound 4Fe 4S cluster => 4Fe 4S iron sulfur cluster + IscU scaffold protein | cytosol | - | iscA [PP_0844] and iscU [PP_0843] | -
LIPOS: Lipoate synthase | 4Fe 4S iron sulfur cluster + 2 S AdenosylL methionine + H + NAD+ + octanoate protein bound => 2Fe 2S iron sulfur cluster + 2 5 Deoxyadenosine + 2 Fe2 + lipoate protein bound + 2 L_Methionine + Nicotinamide adenine dinucleotide reduced | cytosol | - | lipA [PP_4800] | -
LIPOCT: Lipoyl octanoyl transferase | H + Octanoyl ACP n C80ACP => acyl carrier protein + octanoate protein bound | cytosol | - | lipB [PP_4801] | -
MALCOAMT: Malonyl CoA methyltransferase | S AdenosylL methionine + Malonyl_CoA => S AdenosylL homocysteine + malonyl CoA methyl ester | cytosol | - | bioC [PP_0365] | -
OGMEACPS: 3 Oxo glutaryl ACP methyl ester synthase | H + Malonyl acyl carrier protein + malonyl CoA methyl ester => CO2 + Coenzyme_A + 3 Oxo glutaryl acyl carrier protein methyl ester | cytosol | - | PP_4379 or PP_4545 | -
ACPS1: acyl carrier protein synthase | apoprotein acyl carrier protein + Coenzyme_A => acyl carrier protein + H + Adenosine 3 5 bisphosphate | cytosol | 2.7.8.7 | PP_1183 | -
OGMEACPR: 3 Oxo glutaryl ACP methyl ester reductase | H + Nicotinamide adenine dinucleotide phosphate reduced + 3 Oxo glutaryl acyl carrier protein methyl ester => 3 Hydroxyglutaryl acyl carrier protein methyl ester + NADP+ | cytosol | - | fabG [PP_1914] | -
OGMEACPD: 3 Oxo glutaryl ACP methyl ester dehydratase | 3 Hydroxyglutaryl acyl carrier protein methyl ester => Enoylglutaryl acyl carrier protein methyl ester + H2O | cytosol | 4.2.1.59 | fabZ [PP_1602] | -
EGMEACPR: Enoylglutaryl ACP methyl ester reductase | Enoylglutaryl acyl carrier protein methyl ester + H + Nicotinamide adenine dinucleotide phosphate reduced => Glutaryl acyl carrier protein methyl ester + NADP+ | cytosol | 1.3.1.10 | - | -
OPMEACPS: 3 Oxo pimeloyl ACP methyl ester synthase | Glutaryl acyl carrier protein methyl ester + H + Malonyl acyl carrier protein => acyl carrier protein + CO2 + 3 Oxo pimeloyl acyl carrier protein methyl ester | cytosol | - | fabB [PP_4175] | -
OPMEACPR: 3 Oxo pimeloyl ACP methyl ester reductase | H + Nicotinamide adenine dinucleotide phosphate reduced + 3 Oxo pimeloyl acyl carrier protein methyl ester => 3 Hydroxypimeloyl acyl carrier protein methyl ester + NADP+ | cytosol | - | fabG [PP_1914] | -
OPMEACPD: 3 Oxo pimeloyl ACP methyl ester dehydratase | 3 Hydroxypimeloyl acyl carrier protein methyl ester => Enoylpimeloyl acyl carrier protein methyl ester + H2O | cytosol | 4.2.1.59 | fabZ [PP_1602] | -
EPMEACPR: Enoylpimeloyl ACP methyl ester reductase | Enoylpimeloyl acyl carrier protein methyl ester + H + Nicotinamide adenine dinucleotide phosphate reduced => NADP+ + Pimeloyl acyl carrier protein methyl ester | cytosol | 1.3.1.10 | - | -
PMEACPE: Pimeloyl ACP methyl ester esterase | H2O + Pimeloyl acyl carrier protein methyl ester => Methanol + Pimeloyl acyl carrier protein | cytosol | 3.1.1.85 | bioH [PP_0364] | -
MOHMT: 3 methyl 2 oxobutanoate hydroxymethyltransferase | 3 Methyl 2 oxobutanoate + H2O + 5 10 Methylenetetrahydrofolate => 2_Dehydropantoate + 5 6 7 8 Tetrahydrofolate | cytosol | 2.1.2.11 | panB [PP_4699] | -
DPR: 2 dehydropantoate 2 reductase | 2_Dehydropantoate + H + Nicotinamide adenine dinucleotide phosphate reduced => NADP+ + R Pantoate | cytosol | 1.1.1.169 | PP_2998 or panE [PP_1351] or PP_2325 | -
PANTS: pantothenate synthase | beta_Alanine + ATP + R Pantoate => AMP + H + R Pantothenate + Diphosphate | cytosol | 6.3.2.1 | panC [PP_4700] | -
PNTK: pantothenate kinase | ATP + R Pantothenate => D 4 Phosphopantothenate + ADP + H | cytosol | 2.7.1.33 | coaX [PP_0438] | -
PPNCL2: phosphopantothenate cysteine ligase | D 4 Phosphopantothenate + CTP + L_Cysteine => N R 4 PhosphopantothenoylL cysteine + CMP + H + Diphosphate | cytosol | 6.3.2.5 | dfp [PP_5285] | -
PPCDC: phosphopantothenoylcysteine decarboxylase | N R 4 PhosphopantothenoylL cysteine + H => CO2 + Pantetheine 4 phosphate | cytosol | 4.1.1.36 | dfp [PP_5285] | -
PTPATi: pantetheine phosphate adenylyltransferase | ATP + H + Pantetheine 4 phosphate => Dephospho_CoA + Diphosphate | cytosol | 2.7.7.3 | coaD [PP_5123] | -
DPCOAK: dephospho CoA kinase | ATP + Dephospho_CoA => ADP + Coenzyme_A + H | cytosol | 2.7.1.24 | coaE [PP_0631] | -
NADDP: NAD diphosphatase | H2O + NAD+ => AMP + 2 H + NMN | cytosol | 3.6.1.22, 3.6.1.9 | nudC [PP_4029] | -
NMNAT: nicotinamide nucleotide adenylyltransferase | ATP + H + NMN => NAD+ + Diphosphate | cytosol | 2.7.7.1, 2.7.7.18 | nadD [PP_4810] | -
NMNDA: nicotinamide nucleotide amidase | H2O + NMN => Ammonium + Nicotinate D ribonucleotide | cytosol | 3.5.1.42 | PP_1628 | -
NMNN: NMN nucleosidase | H2O + NMN => H + Nicotinamide + alpha D Ribose 5 phosphate | cytosol | 3.2.2.14 | Nuh [PP_2460] | -
NADK: NAD kinase | ATP + NAD+ => ADP + H + NADP+ | cytosol | 2.7.1.23 | ppnK [PP_2012] | -
NADN: NAD nucleosidase | H2O + NAD+ => ADPribose + H + Nicotinamide | cytosol | 3.2.2.5, 3.2.2.6, 3.5.1.- | - | -
NADS1: NAD synthase nh3 | ATP + Deamino_NAD + Ammonium => AMP + H + NAD+ + Diphosphate | cytosol | 6.3.1.5, 6.3.5.1 | nadE [PP_4869] | -
PYDAMK: pyridoxamine kinase | ATP + Pyridoxamine => ADP + H + Pyridoxamine 5 phosphate | cytosol | 2.7.1.35 | pdxY [PP_5357] | -
PYAM5PO: pyridoxamine 5 phosphate oxidase | H2O + O2 + Pyridoxamine 5 phosphate => Hydrogen_peroxide + Ammonium + Pyridoxal 5 phosphate | cytosol | 1.4.3.5 | pdxH [PP_1129] | -
PYDXK: pyridoxal kinase | ATP + Pyridoxal => ADP + H + Pyridoxal 5 phosphate | cytosol | 2.7.1.35 | pdxY [PP_5357] | -
PYDXNK: pyridoxine kinase | ATP + Pyridoxine => ADP + H + Pyridoxine 5 phosphate | cytosol | 2.7.1.35 | pdxY [PP_5357] | -
SCYSDS: SUF Cysteine desulfuration | L_Cysteine + SufSE sulfur acceptor complex => L_Alanine + SufSE with bound sulfur | cytosol | - | csdA [PP_1529] and PP_1528 | -